One subsystem of 262 (emmaatlls/git_repository_emma), a genome-scale metabolic model of an organism or community that the file does not name: 15 reactions and 8 genes.
The model file names no subsystems; reactions are grouped by the subsystem or pathway that their identifiers have in BiGG, VMH, KEGG or MetaCyc, so a group may be only a fragment of its pathway.

1. Glycine betaine demethylase
   Glycine betaine + H2O + O2 => N,N-Dimethylglycine + Formaldehyde + Hydrogen peroxide  (cytosol)

2. Dimethylglycine dehydrogenase
   N,N-Dimethylglycine + H2O + NAD+ <=> Formaldehyde + H+ + NADH + Sarcosine  (cytosol)
   Genes: HEJEAJ_01051

3. Sarcosine oxidase  tetrahydrofolate dependent
   O2 + Sarcosine + 5,6,7,8-Tetrahydrofolate => Glycine + Hydrogen peroxide + 5,10-Methylenetetrahydrofolate  (cytosol)

4. Putrescine Transaminase  pyruvate
   Putrescine + Pyruvate => 4-Aminobutanal + L-Alanine  (cytosol)
   Genes: HEJEAJ_00912

5. Gamma glutamyl delta amino valeric acid hydrolase
   Gamma glutamyl gamma delta Aminovalerate acid + H2O => 5-Aminopentanoate + L-Glutamate  (cytosol)
   Genes: HEJEAJ_00910 or HEJEAJ_03222

6. Gamma glutamyl cadaverine synthase
   1,5-Diaminopentane + ATP + L-Glutamate => ADP + Gamma glutamyl cadaverine synthase + H+ + Phosphate  (cytosol)
   Genes: HEJEAJ_00909 or HEJEAJ_00911

7. Gamma glutamyl cadaverine oxidase
   Gamma glutamyl cadaverine synthase + H2O + O2 => Gamma glutamyl delta Aminopentanal + Hydrogen peroxide + Ammonium  (cytosol)
   Genes: HEJEAJ_00908

8. Gamma glutamyl delta aminovalerate dehydrogenase
   Gamma glutamyl delta Aminopentanal + H2O + NAD+ <=> Gamma glutamyl gamma delta Aminovalerate acid + 2 H+ + NADH  (cytosol)
   Genes: HEJEAJ_00904

9. Gamma glutamyl diaminopropane synthase
   1 3 Diaminopropane + ATP + L-Glutamate => ADP + Gamma glutamyl diaminopropane + H+ + Phosphate  (cytosol)
   Genes: HEJEAJ_00909 or HEJEAJ_00911

10. Gamma glutamyl diaminopropane oxidase
   Gamma glutamyl diaminopropane + H2O + O2 => Gamma glutamyl beta Aminopropion aldehyde + Hydrogen peroxide + Ammonium  (cytosol)

11. Gamma glutamyl beta aminopropionate dehydrogenase
   Gamma glutamyl beta Aminopropion aldehyde + H2O + NAD+ <=> Gamma glutamyl gamma beta Aminopropionate + 2 H+ + NADH  (cytosol)
   Genes: HEJEAJ_00904

12. Gamma glutamyl beta aminopropionic acid hydrolase
   Gamma glutamyl gamma beta Aminopropionate + H2O => Beta-Alanine + L-Glutamate  (cytosol)
   Genes: HEJEAJ_00910 or HEJEAJ_03222

13. Gamma glutamyl spermidine synthase
   ATP + L-Glutamate + Spermidine => ADP + Gamma glutamyl spermidine + H+ + Phosphate  (cytosol)
   Genes: HEJEAJ_00911

14. Gamma glutamyl spermidine oxidase
   Gamma glutamyl spermidine + H2O + O2 => 1 3 Diaminopropane + Gamma-glutamyl-gamma-butyraldehyde + Hydrogen peroxide  (cytosol)
   Genes: HEJEAJ_00908

15. Gamma glutamyl gamma aminobutyric acid dehydrogenase
   Gamma-glutamyl-gamma-butyraldehyde + H2O + NAD+ <=> Gamma-glutamyl-gamma aminobutyric acid + 2 H+ + NADH  (cytosol)
   Genes: HEJEAJ_00904

Subsystem: Alternate Carbon and Nitrogen source, Amines and Polyamines Metabolism